One subsystem of Limosilactobacillus_ingluviei_MAG_02_testmultiplegenomes (TheMEMOLab/SalmonMicrobialGenomeAtlas_SMGA), a genome-scale metabolic model of Limosilactobacillus ingluviei: 39 reactions and 24 genes.

- N-Acetyl-D-glucosamine(anhydrous)N-Acetylmuramyl-tripeptide + Water -> L-alanine-D-glutamate-meso-2,6-diaminoheptanedioate + N-Acetyl-D-glucosamine(anhydrous)N-Acetylmuramic acid in the cytosol. N-Acetyl-D-glucosamine(anhydrous)N-Acetylmuramyl-tripeptide amidase, encoded by Limosilactobacillus_ingluviei_MAG_02__testmultiplegenomes.RAST.CDS.1075 or Limosilactobacillus_ingluviei_MAG_02__testmultiplegenomes.RAST.CDS.188 or Limosilactobacillus_ingluviei_MAG_02__testmultiplegenomes.RAST.CDS.1188 or Limosilactobacillus_ingluviei_MAG_02__testmultiplegenomes.RAST.CDS.879.
- 1,6-anhydrous-N-Acetylmuramyl-tripeptide + Water -> L-alanine-D-glutamate-meso-2,6-diaminoheptanedioate + 1,6-anhydrous-N-Acetylmuramate in the cytosol. anhydrous-N-Acetylmuramyl-tripeptide amidase, encoded by Limosilactobacillus_ingluviei_MAG_02__testmultiplegenomes.RAST.CDS.188 or Limosilactobacillus_ingluviei_MAG_02__testmultiplegenomes.RAST.CDS.1188 or Limosilactobacillus_ingluviei_MAG_02__testmultiplegenomes.RAST.CDS.879 or Limosilactobacillus_ingluviei_MAG_02__testmultiplegenomes.RAST.CDS.1075.
- 1,6-anhydrous-N-Acetylmuramyl-tetrapeptide + Water -> L-alanine-D-glutamate-meso-2,6-diaminoheptanedioate-D-alanine + 1,6-anhydrous-N-Acetylmuramate in the cytosol. anhydrous-N-Acetylmuramyl-tetrapeptide amidase, encoded by Limosilactobacillus_ingluviei_MAG_02__testmultiplegenomes.RAST.CDS.1075 or Limosilactobacillus_ingluviei_MAG_02__testmultiplegenomes.RAST.CDS.879 or Limosilactobacillus_ingluviei_MAG_02__testmultiplegenomes.RAST.CDS.188 or Limosilactobacillus_ingluviei_MAG_02__testmultiplegenomes.RAST.CDS.1188.
- Acetyl-CoA + D-Glucosamine 1-phosphate -> N-Acetyl-D-glucosamine 1-phosphate + Coenzyme A + proton in the cytosol. glucosamine-1-phosphate N-acetyltransferase (EC 2.3.1.157, 2.3.1.4), encoded by Limosilactobacillus_ingluviei_MAG_02__testmultiplegenomes.RAST.CDS.738 and Limosilactobacillus_ingluviei_MAG_02__testmultiplegenomes.RAST.CDS.738.
- Water + two disacharide linked murein units, pentapeptide crosslinked tetrapeptide (A2pm->D-ala) (middle of chain) <-> D-alanine + two disacharide linked murein units, tetrapeptide corsslinked tetrapeptide (A2pm->D-ala) (middle of chain) in the cytosol. murein D,D-carboxypeptidase (murein5px4p) (periplasm), encoded by Limosilactobacillus_ingluviei_MAG_02__testmultiplegenomes.RAST.CDS.825 or Limosilactobacillus_ingluviei_MAG_02__testmultiplegenomes.RAST.CDS.698 or Limosilactobacillus_ingluviei_MAG_02__testmultiplegenomes.RAST.CDS.696.
- 45 D-alanine + 45 ATP + Prenol-45n teichoic acid -> 45 AMP + 45 Water + 45 Diphosphate + Prenol-45n teichoic acid-alanine substituted in the cytosol. D-alanine-polyphosphoribitol ligase, encoded by Limosilactobacillus_ingluviei_MAG_02__testmultiplegenomes.RAST.CDS.477 and Limosilactobacillus_ingluviei_MAG_02__testmultiplegenomes.RAST.CDS.475 and Limosilactobacillus_ingluviei_MAG_02__testmultiplegenomes.RAST.CDS.478.
- Water + two linked disacharide pentapeptide and tetrapeptide murein units (uncrosslinked, middle of chain) <-> D-alanine + two linked disacharide tetrapeptide murein units (uncrosslinked, middle of chain) in the cytosol. murein D,D-carboxypeptidase (murein5p4p) (periplasm), encoded by Limosilactobacillus_ingluviei_MAG_02__testmultiplegenomes.RAST.CDS.698 or Limosilactobacillus_ingluviei_MAG_02__testmultiplegenomes.RAST.CDS.696 or Limosilactobacillus_ingluviei_MAG_02__testmultiplegenomes.RAST.CDS.825.
- 24 D-alanine + 24 ATP + Myristoyllipoteichoic acid (n=24), linked, unsubstituted -> 24 AMP + 24 Water + Myristoyllipoteichoic acid (n=24), linked, D-alanine substituted + 24 Diphosphate in the cytosol. Myristoyl-lipoteichoic acid synthesis n=24 unlinked D-alanine substituted, encoded by Limosilactobacillus_ingluviei_MAG_02__testmultiplegenomes.RAST.CDS.475.
- 24 D-alanine + 24 ATP + Palmitoyllipoteichoic acid (n=24), linked, unsubstituted -> 24 AMP + 24 Water + Palmitoyllipoteichoic acid (n=24), linked, D-alanine substituted + 24 Diphosphate in the cytosol. Palmitoyl-lipoteichoic acid synthesis n=24 unlinked D-alanine substituted, encoded by Limosilactobacillus_ingluviei_MAG_02__testmultiplegenomes.RAST.CDS.475.
- 24 D-alanine + 24 ATP + Stearoyllipoteichoic acid (n=24), linked, unsubstituted -> 24 AMP + 24 Water + 24 Diphosphate + Stearoyllipoteichoic acid (n=24), linked, D-alanine substituted in the cytosol. Stearoyl-lipoteichoic acid synthesis n=24 unlinked D-alanine substituted, encoded by Limosilactobacillus_ingluviei_MAG_02__testmultiplegenomes.RAST.CDS.475.
- Anteisopentadecanoyllipoteichoic acid (n=24), linked, unsubstituted + 24 D-alanine + 24 ATP -> Anteisopentadecanoyllipoteichoic acid (n=24), linked, D-alanine substituted + 24 AMP + 24 Water + 24 Diphosphate in the cytosol. Anteisopentadecanoyl-lipoteichoic acid synthesis n=24 unlinked D-alanine substituted, encoded by Limosilactobacillus_ingluviei_MAG_02__testmultiplegenomes.RAST.CDS.475.
- Anteisoheptadecanoyllipoteichoic acid (n=24), linked, unsubstituted + 24 D-alanine + 24 ATP -> Anteisoheptadecanoyllipoteichoic acid (n=24), linked, D-alanine substituted + 24 AMP + 24 Water + 24 Diphosphate in the cytosol. Anteisoheptadecanoyl-lipoteichoic acid synthesis n=24 unlinked D-alanine substituted, encoded by Limosilactobacillus_ingluviei_MAG_02__testmultiplegenomes.RAST.CDS.475.
- 24 D-alanine + 24 ATP + Isotetradecanoyllipoteichoic acid (n=24), linked, unsubstituted -> 24 AMP + 24 Water + Isotetradecanoyllipoteichoic acid (n=24), linked, D-alanine substituted + 24 Diphosphate in the cytosol. Isotetradecanoyl-lipoteichoic acid synthesis n=24 unlinked D-alanine substituted, encoded by Limosilactobacillus_ingluviei_MAG_02__testmultiplegenomes.RAST.CDS.475.
- 24 D-alanine + 24 ATP + Isopentadecanoyllipoteichoic acid (n=24), linked, unsubstituted -> 24 AMP + 24 Water + Isopentadecanoyllipoteichoic acid (n=24), linked, D-alanine substituted + 24 Diphosphate in the cytosol. Isopentadecanoyl-lipoteichoic acid synthesis n=24 unlinked D-alanine substituted, encoded by Limosilactobacillus_ingluviei_MAG_02__testmultiplegenomes.RAST.CDS.475.
- 24 D-alanine + 24 ATP + Isohexadecanoyllipoteichoic acid (n=24), linked, unsubstituted -> 24 AMP + 24 Water + Isohexadecanoyllipoteichoic acid (n=24), linked, D-alanine substituted + 24 Diphosphate in the cytosol. Isohexadecanoyl-lipoteichoic acid synthesis n=24 unlinked D-alanine substituted, encoded by Limosilactobacillus_ingluviei_MAG_02__testmultiplegenomes.RAST.CDS.475.
- 24 D-alanine + 24 ATP + Isoheptadecanoyllipoteichoic acid (n=24), linked, unsubstituted -> 24 AMP + 24 Water + Isoheptadecanoyllipoteichoic acid (n=24), linked, D-alanine substituted + 24 Diphosphate in the cytosol. Isoheptadecanoyl-lipoteichoic acid synthesis n=24 unlinked D-alanine substituted, encoded by Limosilactobacillus_ingluviei_MAG_02__testmultiplegenomes.RAST.CDS.475.
- Water + three disacharide linked murein units (tetrapeptide crosslinked tetrapeptide (A2pm->D-ala) & tetrapeptide corsslinked tetrapepti... <Preview truncated at 128 characters> <-> three disacharide linked murein units (tetrapeptide crosslinked tetrapeptide (A2pm->D-ala), one uncrosslinked tetrapaptide) (mid... <Preview truncated at 128 characters> in the cytosol. murein D,D-endopeptidase (murein4px4px4p) (periplasm), encoded by Limosilactobacillus_ingluviei_MAG_02__testmultiplegenomes.RAST.CDS.698 or Limosilactobacillus_ingluviei_MAG_02__testmultiplegenomes.RAST.CDS.696 or Limosilactobacillus_ingluviei_MAG_02__testmultiplegenomes.RAST.CDS.825.
- D-Glucosamine 1-phosphate <-> D-Glucosamine 6-phosphate in the cytosol. phosphoglucosamine mutase (EC 5.4.2.10), encoded by Limosilactobacillus_ingluviei_MAG_02__testmultiplegenomes.RAST.CDS.158.
- Prenol-45n teichoic acid + 45 UDPglucose <-> 45 proton + Prenol-45n teichoic acid-glucose substituted + 45 UDP in the cytosol. Polyglycerol-phosphate alpha-glucosyltransferase, encoded by Limosilactobacillus_ingluviei_MAG_02__testmultiplegenomes.RAST.CDS.1068.
- dTDP-4-dehydro-6-deoxy-alpha-D-glucose(2-) -> dTDP-4-dehydro-6-deoxy-L-mannose(2-) in the cytosol. DTDP-4-Dehydrorhamnose 3, 5-Epimerase (EC 5.1.3.13), no gene assigned.
- Myristoyllipoteichoic acid (n=24), linked, unsubstituted + 24 UDPglucose <-> 24 proton + Myristoyllipoteichoic acid (n=24), linked, glucose substituted + 24 UDP in the cytosol. Myristoyl-lipoteichoic acid synthesis n=24 linked glucose substituted, encoded by Limosilactobacillus_ingluviei_MAG_02__testmultiplegenomes.RAST.CDS.1068.
- Palmitoyllipoteichoic acid (n=24), linked, unsubstituted + 24 UDPglucose <-> 24 proton + Palmitoyllipoteichoic acid (n=24), linked, glucose substituted + 24 UDP in the cytosol. Palmitoyl-lipoteichoic acid synthesis n=24 linked glucose substituted, encoded by Limosilactobacillus_ingluviei_MAG_02__testmultiplegenomes.RAST.CDS.1068.
- Stearoyllipoteichoic acid (n=24), linked, unsubstituted + 24 UDPglucose <-> 24 proton + Stearoyllipoteichoic acid (n=24), linked, glucose substituted + 24 UDP in the cytosol. Stearoyl-lipoteichoic acsd synthesis n=24 linked glucose substituted, encoded by Limosilactobacillus_ingluviei_MAG_02__testmultiplegenomes.RAST.CDS.1068.
- Isotetradecanoyllipoteichoic acid (n=24), linked, unsubstituted + 24 UDPglucose <-> 24 proton + Isotetradecanoyllipoteichoic acid (n=24), linked, glucose substituted + 24 UDP in the cytosol. Isotetradecanoyl-lipoteichoic acid synthesis n=24 linked glucose substituted, encoded by Limosilactobacillus_ingluviei_MAG_02__testmultiplegenomes.RAST.CDS.1068.
- Isohexadecanoyllipoteichoic acid (n=24), linked, unsubstituted + 24 UDPglucose <-> 24 proton + Isohexadecanoyllipoteichoic acid (n=24), linked, glucose substituted + 24 UDP in the cytosol. Isohexadecanoyl-lipoteichoic acid synthesis n=24 linked glucose substituted, encoded by Limosilactobacillus_ingluviei_MAG_02__testmultiplegenomes.RAST.CDS.1068.
- D-Alanyl-D-alanine + ATP + UDP-N-acetylmuramoyl-L-alanyl-gamma-D-glutamyl-L-lysine <-> ADP + proton + hydrogenphosphate + UDP-N-acetylmuramoyl-L-alanyl-gamma-D-glutamyl-L-lysyl-D-alanyl-D-alanine in the cytosol. UDP-N-acetylmuramoyl-L-alanyl-D-glutamyl-L-lysine:alanyl-D-alanine, encoded by Limosilactobacillus_ingluviei_MAG_02__testmultiplegenomes.RAST.CDS.603.
- UDP-N-acetylmuramoyl-L-alanyl-gamma-D-glutamyl-L-lysyl-D-alanyl-D-alanine + Undecaprenyl phosphate -> Undecaprenyl-diphospho-N-acetylmuramoyl-L-alanyl-gamma-D-glutamyl-L-lysyl-D-alanyl-D-alanine + UMP in the cytosol. phospho-N-acetylmuramoyl-pentapeptide-transferase (gamma-glutamate) (EC 2.7.8.13), encoded by Limosilactobacillus_ingluviei_MAG_02__testmultiplegenomes.RAST.CDS.905.
- Undecaprenyl-diphospho-N-acetylmuramoyl-L-alanyl-gamma-D-glutamyl-L-lysyl-D-alanyl-D-alanine + UDP-N-acetyl-alpha-D-glucosamine(2-) -> proton + Undecaprenyl-diphospho-N-acetylmuramoyl-(N-acetylglucosamine)-L-alanyl-gamma-D-glutamyl-L-lysyl-D-alanyl-D-alanine + UDP in the cytosol. UDP-N-acetylglucosamine-N-acetylmuramyl-(pentapeptide)pyrophosphoryl-undecaprenol N-acetylglucosamine transferase (EC 2.4.1.227), encoded by Limosilactobacillus_ingluviei_MAG_02__testmultiplegenomes.RAST.CDS.903.
- proton + Nicotinamide adenine dinucleotide phosphate - reduced + UDP-N-acetyl-3-O-(1-carboxyvinyl)-D-glucosamine -> Nicotinamide adenine dinucleotide phosphate + UDP-N-acetylmuramate in the cytosol. UDP-N-acetylenolpyruvoylglucosamine reductase (EC 1.3.1.98), encoded by Limosilactobacillus_ingluviei_MAG_02__testmultiplegenomes.RAST.CDS.155.
- L-alanine + ATP + UDP-N-acetylmuramate -> ADP + proton + hydrogenphosphate + UDP-N-acetylmuramoyl-L-alanine in the cytosol. UDP-N-acetylmuramoyl-L-alanine synthetase (EC 6.3.2.8), no gene assigned.
- ATP + D-Glutamate + UDP-N-acetylmuramoyl-L-alanine -> ADP + proton + hydrogenphosphate + UDP-N-acetylmuramoyl-L-alanyl-D-glutamate in the cytosol. UDP-N-acetylmuramoyl-L-alanyl-D-glutamate synthetase (EC 6.3.2.9), encoded by Limosilactobacillus_ingluviei_MAG_02__testmultiplegenomes.RAST.CDS.904.
- ATP + L-lysine + UDP-N-acetylmuramoyl-L-alanyl-D-glutamate <-> ADP + proton + hydrogenphosphate + UDP-N-acetylmuramoyl-L-alanyl-alpha-D-glutamyl-L-lysine in the cytosol. UDP-N-acetylmuramoyl-L-alanyl-D-glutamate:L-lysine ligase, encoded by Limosilactobacillus_ingluviei_MAG_02__testmultiplegenomes.RAST.CDS.625.
- meso-2,6-Diaminoheptanedioate + ATP + UDP-N-acetylmuramoyl-L-alanyl-D-glutamate -> ADP + proton + hydrogenphosphate + UDP-N-acetylmuramoyl-L-alanyl-D-gamma-glutamyl-meso-2,6-diaminopimelate in the cytosol. UDP-N-acetylmuramoyl-L-alanyl-D-glutamyl-meso-2,6-diaminopimelate synthetase (EC 6.3.2.13), no gene assigned.
- D-Alanyl-D-alanine + ATP + UDP-N-acetylmuramoyl-L-alanyl-D-gamma-glutamyl-meso-2,6-diaminopimelate -> ADP + proton + hydrogenphosphate + UDP-N-acetylmuramoyl-L-alanyl-D-glutamyl-meso-2,6-diaminopimeloyl-D-alanyl-D-alanine in the cytosol. UDP-N-acetylmuramoyl-L-alanyl-D-glutamyl-meso-2,6-diaminopimeloyl-D-alanyl-D-alanine synthetase (EC 6.3.2.10), encoded by Limosilactobacillus_ingluviei_MAG_02__testmultiplegenomes.RAST.CDS.603 or Limosilactobacillus_ingluviei_MAG_02__testmultiplegenomes.RAST.CDS.750.
- Undecaprenyl phosphate + UDP-N-acetylmuramoyl-L-alanyl-D-glutamyl-meso-2,6-diaminopimeloyl-D-alanyl-D-alanine -> Undecaprenyl-diphospho-N-acetylmuramoyl-L-alanyl-D-glutamyl-meso-2,6-diaminopimeloyl-D-alanyl-D-alanine + UMP in the cytosol. phospho-N-acetylmuramoyl-pentapeptide-transferase (meso-2,6-diaminopimelate) (EC 2.7.8.13), encoded by Limosilactobacillus_ingluviei_MAG_02__testmultiplegenomes.RAST.CDS.905.
- UDP-N-acetyl-alpha-D-glucosamine(2-) + Undecaprenyl-diphospho-N-acetylmuramoyl-L-alanyl-D-glutamyl-meso-2,6-diaminopimeloyl-D-alanyl-D-alanine -> proton + Undecaprenyl-diphospho-N-acetylmuramoyl-(N-acetylglucosamine)-L-ala-D-glu-meso-2,6-diaminopimeloyl-D-ala-D-ala + UDP in the cytosol. UDP-N-acetylglucosamine-N-acetylmuramyl-(pentapeptide)pyrophosphoryl-undecaprenol N-acetylglucosamine transferase (EC 2.4.1.227), encoded by Limosilactobacillus_ingluviei_MAG_02__testmultiplegenomes.RAST.CDS.903.
- Peptidoglycan polymer (n-1 subunits) + proton + Undecaprenyl-diphospho-N-acetylmuramoyl-(N-acetylglucosamine)-L-ala-D-glu-meso-2,6-diaminopimeloyl-D-ala-D-ala -> Peptidoglycan polymer (n subunits) + Carbon dioxide + Undecaprenyl diphosphate in the cytosol. Peptidoglycan subunit synthesis, encoded by Limosilactobacillus_ingluviei_MAG_02__testmultiplegenomes.RAST.CDS.418 or Limosilactobacillus_ingluviei_MAG_02__testmultiplegenomes.RAST.CDS.1029 or Limosilactobacillus_ingluviei_MAG_02__testmultiplegenomes.RAST.CDS.8.
- Water + Undecaprenyl diphosphate -> proton + hydrogenphosphate + Undecaprenyl phosphate in the cytosol. undecaprenyl-diphosphatase, no gene assigned.
- 2-Octaprenyl-6-methoxy-1,4-benzoquinone + S-Adenosyl-L-methionine -> 2-Octaprenyl-3-methyl-6-methoxy-1,4-benzoquinone + S-Adenosyl-L-homocysteine + proton in the cytosol. URFGTT (EC 2.1.1.163, 2.1.1.201), encoded by Limosilactobacillus_ingluviei_MAG_02__testmultiplegenomes.RAST.CDS.2.

Genes: Limosilactobacillus_ingluviei_MAG_02__testmultiplegenomes.RAST.CDS.1075, Limosilactobacillus_ingluviei_MAG_02__testmultiplegenomes.RAST.CDS.188, Limosilactobacillus_ingluviei_MAG_02__testmultiplegenomes.RAST.CDS.1188, Limosilactobacillus_ingluviei_MAG_02__testmultiplegenomes.RAST.CDS.879, Limosilactobacillus_ingluviei_MAG_02__testmultiplegenomes.RAST.CDS.477, Limosilactobacillus_ingluviei_MAG_02__testmultiplegenomes.RAST.CDS.475, Limosilactobacillus_ingluviei_MAG_02__testmultiplegenomes.RAST.CDS.478, Limosilactobacillus_ingluviei_MAG_02__testmultiplegenomes.RAST.CDS.625, Limosilactobacillus_ingluviei_MAG_02__testmultiplegenomes.RAST.CDS.738, Limosilactobacillus_ingluviei_MAG_02__testmultiplegenomes.RAST.CDS.825, Limosilactobacillus_ingluviei_MAG_02__testmultiplegenomes.RAST.CDS.698, Limosilactobacillus_ingluviei_MAG_02__testmultiplegenomes.RAST.CDS.696, Limosilactobacillus_ingluviei_MAG_02__testmultiplegenomes.RAST.CDS.905, Limosilactobacillus_ingluviei_MAG_02__testmultiplegenomes.RAST.CDS.418, Limosilactobacillus_ingluviei_MAG_02__testmultiplegenomes.RAST.CDS.1029, Limosilactobacillus_ingluviei_MAG_02__testmultiplegenomes.RAST.CDS.8, Limosilactobacillus_ingluviei_MAG_02__testmultiplegenomes.RAST.CDS.158, Limosilactobacillus_ingluviei_MAG_02__testmultiplegenomes.RAST.CDS.1068, Limosilactobacillus_ingluviei_MAG_02__testmultiplegenomes.RAST.CDS.603, Limosilactobacillus_ingluviei_MAG_02__testmultiplegenomes.RAST.CDS.903, Limosilactobacillus_ingluviei_MAG_02__testmultiplegenomes.RAST.CDS.904, Limosilactobacillus_ingluviei_MAG_02__testmultiplegenomes.RAST.CDS.155, Limosilactobacillus_ingluviei_MAG_02__testmultiplegenomes.RAST.CDS.750, Limosilactobacillus_ingluviei_MAG_02__testmultiplegenomes.RAST.CDS.2

Subsystem: Cell wall biosynthesis